VcorneaeATCC50505 (maureencarey/paradigm): Glycerophospholipid metabolism
Organism: an organism or community that the file does not name
42 reactions and 9 genes.
The model file names no subsystems; reactions are grouped by the subsystem or pathway that their identifiers have in BiGG, VMH, KEGG or MetaCyc, so a group may be only a fragment of its pathway.

1. 2-acyl-glycerophospho-glycerol acyltransferase (n-C12:0)
   2-Acyl-sn-glycero-3-phosphoglycerol (n-C12:0) + ATP + Dodecanoate (n-C12:0) => AMP + Phosphatidylglycerol (didodecanoyl, n-C12:0) + Diphosphate  (cytosol)
   Genes: VICG_00055-t26_1-p1

2. 2-acyl-glycerophospho-glycerol acyltransferase (n-C14:1)
   2-Acyl-sn-glycero-3-phosphoglycerol (n-C14:1) + ATP + Tetradecenoate (n-C14:1) => AMP + Phosphatidylglycerol (ditetradec-7-enoyl, n-C14:1) + Diphosphate  (cytosol)
   Genes: VICG_00055-t26_1-p1

3. CDP-diacylglycerol synthetase (n-C16:1), EC 2.7.7.41
   CTP + H+ + 1,2-dihexadec-9-enoyl-sn-glycerol 3-phosphate => CDP-1,2-dihexadec-9-enoylglycerol + Diphosphate  (cytosol)
   Genes: VICG_00593-t26_1-p1

4. Phosphatidylserine decarboxylase (n-C12:0), EC 4.1.1.65
   H+ + Phosphatidylserine (didodecanoyl, n-C12:0) => CO2 + Phosphatidylethanolamine (didodecanoyl, n-C12:0)  (cytosol)
   Genes: VICG_01261-t26_1-p1

5. Phosphatidylserine decarboxylase (n-C16:0), EC 4.1.1.65
   H+ + Phosphatidylserine (dihexadecanoyl, n-C16:0) => CO2 + Phosphatidylethanolamine (dihexadecanoyl, n-C16:0)  (cytosol)
   Genes: VICG_01261-t26_1-p1

6. CDP-diacylglycerol synthetase (18:1(9Z)/16:0)
   CTP + 3 H+ + 1-(9Z)-octadecenoyl,2-hexadecanoyl-sn-glycerol 3-phosphate => CDP-1-(11Z)-octadecenoyl,2-hexadecanoyl-sn-glycerol + Diphosphate  (cytosol)
   Genes: VICG_00593-t26_1-p1

7. Phosphatidylglycerolphosphate synthase (18:1(9Z)/16:0)
   CDP-1-(11Z)-octadecenoyl,2-hexadecanoyl-sn-glycerol + Glycerol 3-phosphate => CMP + Phosphatidylglycerophosphate (1-(9Z)-octadecenoyl,2-hexadecanoyl, 18:1(9Z)/16:0)  (cytosol)
   Genes: VICG_01696-t26_1-p1

8. Lysophospholipase (18:0)
   1-Acyl-sn-glycero-3-phosphoethanolamine (n-C18:0) + H2O => Sn-Glycero-3-phosphoethanolamine + H+ + Octadecanoate (n-C18:0)  (cytosol)
   Genes: VICG_00951-t26_1-p1

9. 2-acyl-glycerophospho-glycerol acyltransferase (n-C18:0)
   2-Acyl-sn-glycero-3-phosphoglycerol (n-C18:0) + ATP + Octadecanoate (n-C18:0) => AMP + Phosphatidylglycerol (dioctadecanoyl, n-C18:0) + Diphosphate  (cytosol)
   Genes: VICG_00055-t26_1-p1

10. 2-acyl-glycerophospho-ethanolamine acyltransferase (n-C18:0), EC 2.3.1.40
   2-Acyl-sn-glycero-3-phosphoethanolamine (n-C18:0) + ATP + Octadecanoate (n-C18:0) => AMP + Phosphatidylethanolamine (dioctadecanoyl, n-C18:0) + Diphosphate  (cytosol)
   Genes: VICG_00055-t26_1-p1

11. Lysophospholipase (18:1(9Z))
   1-Acyl-sn-glycero-3-phosphoethanolamine (18:1(9Z)) + H2O => Sn-Glycero-3-phosphoethanolamine + H+ + Octadecenoate (18:1(9Z))  (cytosol)
   Genes: VICG_00951-t26_1-p1

12. 2-acyl-glycerophospho-ethanolamine acyltransferase (n-C14:0)
   2-Acyl-sn-glycero-3-phosphoethanolamine (n-C14:0) + ATP + Tetradecanoate (n-C14:0) => AMP + Phosphatidylethanolamine (ditetradecanoyl, n-C14:0) + Diphosphate  (cytosol)
   Genes: VICG_00055-t26_1-p1

13. 2-acyl-glycerophospho-ethanolamine acyltransferase (n-C16:0), EC 2.3.1.40
   2-Acyl-sn-glycero-3-phosphoethanolamine (n-C16:0) + ATP + Hexadecanoate (n-C16:0) => AMP + Phosphatidylethanolamine (dihexadecanoyl, n-C16:0) + Diphosphate  (cytosol)
   Genes: VICG_00055-t26_1-p1

14. 2-acyl-glycerophospho-glycerol acyltransferase (n-C16:1)
   2-Acyl-sn-glycero-3-phosphoglycerol (n-C16:1) + ATP + Hexadecenoate (n-C16:1) => AMP + Phosphatidylglycerol (dihexadec-9-enoyl, n-C16:1) + Diphosphate  (cytosol)
   Genes: VICG_00055-t26_1-p1

15. CDP-diacylglycerol synthetase (n-C12:0), EC 2.7.7.41
   CTP + H+ + 1,2-didodecanoyl-sn-glycerol 3-phosphate => CDP-1,2-didodecanoylglycerol + Diphosphate  (cytosol)
   Genes: VICG_00593-t26_1-p1

16. CDP-diacylglycerol synthetase (n-C14:1), EC 2.7.7.41
   CTP + H+ + 1,2-ditetradec-7-enoyl-sn-glycerol 3-phosphate => CDP-1,2-ditetradec-7-enoylglycerol + Diphosphate  (cytosol)
   Genes: VICG_00593-t26_1-p1

17. CDP-diacylglycerol synthetase (n-C16:0), EC 2.7.7.41
   CTP + H+ + 1,2-dihexadecanoyl-sn-glycerol 3-phosphate => CDP-1,2-dihexadecanoylglycerol + Diphosphate  (cytosol)
   Genes: VICG_00593-t26_1-p1

18. Phosphatidylserine decarboxylase (n-C14:0)
   H+ + Phosphatidylserine (ditetradecanoyl, n-C14:0) => CO2 + Phosphatidylethanolamine (ditetradecanoyl, n-C14:0)  (cytosol)
   Genes: VICG_01261-t26_1-p1

19. Phosphatidylserine decarboxylase (n-C16:1), EC 4.1.1.65
   H+ + Phosphatidylserine (dihexadec-9-enoyl, n-C16:1) => CO2 + Phosphatidylethanolamine (dihexadec-9enoyl, n-C16:1)  (cytosol)
   Genes: VICG_01261-t26_1-p1

20. Phosphoethanolamine cytidyltransferase, EC 2.7.7.14
   CTP + Ethanolamine phosphate + H+ => CDPethanolamine + Diphosphate  (cytosol)
   Genes: VICG_01953-t26_1-p1

21. CDP-ethanolamine: diacylglycerol ethanolamine phosphotransferase (18:0/18:1(9Z))
   1,2-Diacyl-sn-glycerol (1-octadecanoyl,2-(9Z)-octadecenoyl, 18:0/18:1(9Z)) + CDPethanolamine => CMP + H+ + Phosphatidylethanolamine (18:0/18:1(9Z))  (cytosol)
   Genes: VICG_02196-t26_1-p1

22. CDP-ethanolamine: diacylglycerol ethanolamine phosphotransferase (18:1(11Z)/18:1(9Z))
   1,2-Diacyl-sn-glycerol (1-(11Z)-octadecenoyl,2-(9Z)-octadecenoyl, 18:1(11Z)/18:1(9Z)) + CDPethanolamine => CMP + H+ + Phosphatidylethanolamine (18:1(11Z)/18:1(9Z))  (cytosol)
   Genes: VICG_02196-t26_1-p1

23. CDP-ethanolamine: diacylglycerol ethanolamine phosphotransferase (18:1(9Z)/18:1(9Z))
   1,2-Diacyl-sn-glycerol (1,2-di-(9Z)-octadecenoyl, 18:1(9Z)/18:1(9Z)) + CDPethanolamine => CMP + H+ + Phosphatidylethanolamine (18:1(9Z)/18:1(9Z))  (cytosol)
   Genes: VICG_02196-t26_1-p1

24. 2-acyl-glycerophospho-ethanolamine acyltransferase (n-C14:1)
   2-Acyl-sn-glycero-3-phosphoethanolamine (n-C14:1) + ATP + Tetradecenoate (n-C14:1) => AMP + Phosphatidylethanolamine (ditetradec-7-enoyl, n-C14:1) + Diphosphate  (cytosol)
   Genes: VICG_00055-t26_1-p1

25. 2-acyl-glycerophospho-glycerol acyltransferase (n-C16:0)
   2-Acyl-sn-glycero-3-phosphoglycerol (n-C16:0) + ATP + Hexadecanoate (n-C16:0) => AMP + Phosphatidylglycerol (dihexadecanoyl, n-C16:0) + Diphosphate  (cytosol)
   Genes: VICG_00055-t26_1-p1

26. CDP-diacylglycerol synthetase (n-C14:0), EC 2.7.7.41
   CTP + H+ + 1,2-ditetradecanoyl-sn-glycerol 3-phosphate => CDP-1,2-ditetradecanoylglycerol + Diphosphate  (cytosol)
   Genes: VICG_00593-t26_1-p1

27. Phosphatidylserine decarboxylase (n-C18:1), EC 4.1.1.65
   H+ + Phosphatidylserine (dioctadec-11-enoyl, n-C18:1) => CO2 + Phosphatidylethanolamine (dioctadec-11-enoyl, n-C18:1)  (cytosol)
   Genes: VICG_01261-t26_1-p1

28. Choline phosphate cytididyltransferase, EC 2.7.7.15
   Choline phosphate + CTP + H+ => CDPcholine + Diphosphate  (cytosol)
   Genes: VICG_01953-t26_1-p1

29. CDP-diacylglycerol synthetase (18:1(11Z)/16:0)
   CTP + 3 H+ + 1-(11Z)-octadecenoyl,2-hexadecanoyl-sn-glycerol 3-phosphate => CDP-1-(9Z)-octadecenoyl,2-hexadecanoyl-sn-glycerol + Diphosphate  (cytosol)
   Genes: VICG_00593-t26_1-p1

30. Phosphatidylglycerolphosphate synthase (18:1(11Z)/16:0)
   CDP-1-(9Z)-octadecenoyl,2-hexadecanoyl-sn-glycerol + Glycerol 3-phosphate => CMP + Phosphatidylglycerophosphate (1-(11Z)-octadecenoyl,2-hexadecanoyl, 18:1(11Z)/16:0)  (cytosol)
   Genes: VICG_01696-t26_1-p1

31. Lysophospholipase (18:1(11Z))
   1-Acyl-sn-glycero-3-phosphoethanolamine (18:1(11Z)) + H2O => Sn-Glycero-3-phosphoethanolamine + H+ + Octadecenoate (n-C18:1)  (cytosol)
   Genes: VICG_00951-t26_1-p1

32. 2-acyl-glycerophospho-ethanolamine acyltransferase (n-C18:1)
   2-Acyl-sn-glycero-3-phosphoethanolamine (n-C18:1) + ATP + Octadecenoate (n-C18:1) => AMP + Phosphatidylethanolamine (dioctadec-11-enoyl, n-C18:1) + Diphosphate  (cytosol)
   Genes: VICG_00055-t26_1-p1

33. 2-acyl-glycerophospho-glycerol acyltransferase (n-C18:1)
   2-Acyl-sn-glycero-3-phosphoglycerol (n-C18:1) + ATP + Octadecenoate (n-C18:1) => AMP + Phosphatidylglycerol (dioctadec-11-enoyl, n-C18:1) + Diphosphate  (cytosol)
   Genes: VICG_00055-t26_1-p1

34. Lysophospholipase (18:2(9Z,12Z))
   1-Acyl-sn-glycero-3-phosphoethanolamine (18:2(9Z,12Z)) + H2O => Sn-Glycero-3-phosphoethanolamine + H+ + Linoleic acid (all cis C18:2) n-6  (cytosol)
   Genes: VICG_00951-t26_1-p1

35. 2-acyl-glycerophospho-ethanolamine acyltransferase (n-C12:0)
   2-Acyl-sn-glycero-3-phosphoethanolamine (n-C12:0) + ATP + Dodecanoate (n-C12:0) => AMP + Phosphatidylethanolamine (didodecanoyl, n-C12:0) + Diphosphate  (cytosol)
   Genes: VICG_00055-t26_1-p1

36. 2-acyl-glycerophospho-ethanolamine acyltransferase (n-C16:1)
   2-Acyl-sn-glycero-3-phosphoethanolamine (n-C16:1) + ATP + Hexadecenoate (n-C16:1) => AMP + Phosphatidylethanolamine (dihexadec-9enoyl, n-C16:1) + Diphosphate  (cytosol)
   Genes: VICG_00055-t26_1-p1

37. 2-acyl-glycerophospho-glycerol acyltransferase (n-C14:0)
   2-Acyl-sn-glycero-3-phosphoglycerol (n-C14:0) + ATP + Tetradecanoate (n-C14:0) => AMP + Phosphatidylglycerol (ditetradecanoyl, n-C14:0) + Diphosphate  (cytosol)
   Genes: VICG_00055-t26_1-p1

38. CDP-diacylglycerol synthetase (n-C18:0), EC 2.7.7.41
   CTP + H+ + 1,2-dioctadecanoyl-sn-glycerol 3-phosphate => CDP-1,2-dioctadecanoylglycerol + Diphosphate  (cytosol)
   Genes: VICG_00593-t26_1-p1

39. CDP-diacylglycerol synthetase (n-C18:1), EC 2.7.7.41
   CTP + H+ + 1,2-dioctadec-11-enoyl-sn-glycerol 3-phosphate => CDP-1,2-dioctadec-11-enoylglycerol + Diphosphate  (cytosol)
   Genes: VICG_00593-t26_1-p1

40. Phosphatidylserine decarboxylase (n-C18:0), EC 4.1.1.65
   H+ + Phosphatidylserine (dioctadecanoyl, n-C18:0) => CO2 + Phosphatidylethanolamine (dioctadecanoyl, n-C18:0)  (cytosol)
   Genes: VICG_01261-t26_1-p1

41. Glycerol 3 phosphate dehydrogenase  menaquinone 7
   Glycerol 3-phosphate + Menaquinone 7 => Dihydroxyacetone phosphate + Menaquinol 7  (cytosol)
   Genes: VICG_00065-t26_1-p1

42. Glycerol 3 phosphate dehydrogenase  NAD, EC 1.1.1.94, 1.1.1.8
   Dihydroxyacetone phosphate + H+ + NADH => Glycerol 3-phosphate + NAD+  (cytosol)
   Genes: VICG_01952-t26_1-p1

Genes: VICG_00055-t26_1-p1, VICG_00593-t26_1-p1, VICG_01261-t26_1-p1, VICG_02196-t26_1-p1, VICG_00951-t26_1-p1, VICG_00065-t26_1-p1, VICG_01953-t26_1-p1, VICG_01696-t26_1-p1, VICG_01952-t26_1-p1